Beta-alanine metabolism in Escherichia coli KTE81
Subsystem of AGORA2 Escherichia coli KTE81, a genome-scale metabolic model of Escherichia coli KTE81, version 2.01. It holds 8 reactions and 16 genes.

1. Aminobutyraldehyde Dehydrogenase, EC 1.2.1.-, 1.2.1.19, 1.2.1.3
   4-Aminobutanal + H2O + NAD+ → 4-Aminobutanoate + 2 H+ + NADH  (cytosol)
   Genes: (WP_000153502.1 or WP_000183980.1 or WP_000115954.1) or A1UY_RS11915 or (WP_000799956.1 or A1UY_RS02355) or A1UY_RS12055

2. 4-Aminobutyraldehyde:nad[c]+ oxidoreductase, EC 1.2.1.3
   4-Aminobutanal + H2O + NADP+ ⇌ 4-Aminobutanoate + 2 H+ + NADPH  (cytosol)
   Genes: WP_000115954.1 or WP_000183980.1 or WP_000153502.1

3. Aspartate 1-Decarboxylase, EC 4.1.1.11, 4.1.1.15
   L-aspartate + H+ → beta-alanine + CO2  (cytosol)
   Genes: 1182688.3.802.peg

4. beta-Alanyl-N(pai)-methyl-L-histidine hydrolase
   Anserine + H2O ⇌ 3-Methylhistidine + beta-alanine  (cytosol)
   Genes: WP_000444561.1

5. N-(D-1-carboxyethyl)-beta-alanine:NAD+ oxidoreductase(beta-alanine-forming)
   beta-Alanopine + H2O + NAD+ ⇌ beta-alanine + H+ + NADH + Pyruvate  (cytosol)
   Genes: WP_000624375.1 or A1UY_RS18315

6. N-Acetyl-beta-alanine amidohydrolase
   H2O + N-Acetyl-beta-alanine ⇌ Acetate + beta-alanine  (cytosol)
   Genes: A1UY_RS15405 or WP_000271153.1 or WP_001326623.1

7. beta-Alanyl-CoA cmmonia-lyase
   beta-Alanyl-CoA ⇌ H+ + Ammonium + acryloyl-CoA(4-)  (cytosol)
   Genes: A1UY_RS20810 or WP_001230087.1

8. Beta-Aminopropion Aldehyde:NAD+ Oxidoreductase
   beta-Aminopropion aldehyde + H2O + NAD+ → beta-alanine + 2 H+ + NADH  (cytosol)
   Genes: (WP_000153502.1 or WP_000183980.1 or WP_000115954.1) or A1UY_RS12055

Genes: WP_000153502.1, WP_000183980.1, WP_000115954.1, A1UY_RS11915, WP_000799956.1, A1UY_RS02355, A1UY_RS12055, 1182688.3.802.peg, A1UY_RS20810, WP_001230087.1, WP_000444561.1, WP_000624375.1, A1UY_RS18315, A1UY_RS15405, WP_000271153.1, WP_001326623.1